One subsystem of B_producta (DriesClose/Validation-PaRMMoSaHN), a genome-scale metabolic model of an organism or community that the file does not name: 9 reactions and 3 genes.

- 7 Isopentenyldiphosphate + trans,trans,cis-Geranylgeranyl diphosphate -> 7 PPi + 7 H+ + Bactoprenyl diphosphate in the cytosol. (2E,6E)-farnesyl-diphosphate:isopentenyl-diphosphate cistransferase (adding 8 isopentenyl units) (EC 2.5.1.31), encoded by OCPOBL_04495.
- H2O + Bactoprenyl diphosphate -> Phosphate + 2 H+ + Undecaprenylphosphate in the cytosol. Undecaprenyl-diphosphate phosphohydrolase (EC 3.6.1.27), encoded by OCPOBL_02045 or OCPOBL_02275.
- H+ + Isopentenyldiphosphate + trans,trans,cis-Geranylgeranyl diphosphate -> PPi + ditrans,dicis-Pentaprenyl diphosphate in the cytosol. trans,trans,cis-geranylgeranyl-diphosphate:isopentenyl-diphosphate (EC 2.5.1.31), encoded by OCPOBL_04495.
- Isopentenyldiphosphate + ditrans,dicis-Pentaprenyl diphosphate -> PPi + H+ + ditrans,tricis-Hexaprenyl diphosphate in the cytosol. ditrans,dicis-pentaprenyl-diphosphate:isopentenyl-diphosphate (EC 2.5.1.31), encoded by OCPOBL_04495.
- Isopentenyldiphosphate + ditrans,tricis-Hexaprenyl diphosphate -> PPi + H+ + ditrans,tetracis-Heptaprenyl diphosphate in the cytosol. ditrans,tricis-hexaprenyl-diphosphate:isopentenyl-diphosphate (EC 2.5.1.31), encoded by OCPOBL_04495.
- Isopentenyldiphosphate + ditrans,tetracis-Heptaprenyl diphosphate -> PPi + H+ + ditrans,pentacis-Octaprenyl diphosphate in the cytosol. ditrans,tetracis-heptaprenyl-diphosphate:isopentenyl-diphosphate (EC 2.5.1.31), encoded by OCPOBL_04495.
- Isopentenyldiphosphate + ditrans,pentacis-Octaprenyl diphosphate -> PPi + H+ + ditrans,hexacis-Nonaprenyl diphosphate in the cytosol. ditrans,pentacis-octaprenyl-diphosphate:isopentenyl-diphosphate (EC 2.5.1.31), encoded by OCPOBL_04495.
- Isopentenyldiphosphate + ditrans,hexacis-Nonaprenyl diphosphate -> PPi + 3 H+ + all trans Decaprenyl diphosphate in the cytosol. ditrans,hexacis-nonaprenyl-diphosphate:isopentenyl-diphosphate (EC 2.5.1.31), encoded by OCPOBL_04495.
- Isopentenyldiphosphate + all trans Decaprenyl diphosphate -> PPi + H+ + Bactoprenyl diphosphate in the cytosol. Di-trans-poly-cis-decaprenylcistransferase (EC 2.5.1.31), encoded by OCPOBL_04495.

Genes: OCPOBL_02045, OCPOBL_02275, OCPOBL_04495

Subsystem: di-trans,poly-cis-undecaprenyl phosphate biosynthesis